One subsystem of KBase model GCF_000237065.1, a genome-scale metabolic model of Pseudomonas ogarae: 34 reactions and 55 genes.
The model file names no subsystems; reactions are grouped by the subsystem or pathway that their identifiers have in BiGG, VMH, KEGG or MetaCyc, so a group may be only a fragment of its pathway.

reaction | equation | compartment | EC | gene rule | PMID
trans-4-Hydroxy-L-proline 2-epimerase | trans-4-Hydroxy-L-proline ⇌ cis-4-Hydroxy-D-proline | cytosol | 5.1.1.8 | PSF113_RS49325 | -
cis-4-Hydroxy-D-proline:oxygen oxidoreductase (deaminating) | O2 + cis-4-Hydroxy-D-proline → H2O2 + H+ + 1-Pyrroline-4-hydroxy-2-carboxylate | cytosol | 1.4.3.3 | PSF113_RS49320 | -
1-Pyrroline-4-hydroxy-2-carboxylate aminohydrolase (decyclizing) | NH3 + 2,5-Dioxopentanoate → H2O + H+ + 1-Pyrroline-4-hydroxy-2-carboxylate | cytosol | 3.5.4.22 | PSF113_RS49270 | -
L-Arginine iminohydrolase | H2O + L-Arginine → NH3 + Citrulline | cytosol | 3.5.3.6 | PSF113_RS36750 | -
D-Proline:oxygen oxidoreductase (deaminating) | O2 + D-Proline → H2O2 + H+ + 1-Pyrroline-2-carboxylate | cytosol | 1.4.3.3 | PSF113_RS49320 | -
N2-Acetyl-L-ornithine:2-oxoglutarate aminotransferase | 2-Oxoglutarate + N-Acetylornithine ⇌ L-Glutamate + 2-Acetamido-5-oxopentanoate | cytosol | 2.6.1.11 | PSF113_RS54920 | -
N2-succinyl-L-ornithine:2-oxoglutarate 5-aminotransferase | 2-Oxoglutarate + N2-Succinyl-L-ornithine ⇌ L-Glutamate + N-Succinyl-L-glutamate 5-semialdehyde | cytosol | 2.6.1.13, 2.6.1.81 | PSF113_RS53225 and PSF113_RS44265 | -
ATP:L-glutamate 5-phosphotransferase | ATP + L-Glutamate ⇌ ADP + L-Glutamyl 5-phosphate | cytosol | 2.7.2.11 | PSF113_RS56040 | -
L-glutamate-5-semialdehyde:NADP+ 5-oxidoreductase (phosphorylating) | NADPH + H+ + L-Glutamyl 5-phosphate → NADP + Phosphate + L-Glutamate5-semialdehyde | cytosol | 1.2.1.41 | PSF113_RS56615 | -
L-glutamate 5-semialdehyde dehydratase (spontaneous) | L-Glutamate5-semialdehyde → H2O + H+ + 1-Pyrroline-5-carboxylate | cytosol | - | - | -
Proline dehydrogenase | FAD + L-Proline ⇌ FADH2 + 1-Pyrroline-5-carboxylate | cytosol | 1.5.99.8 | PSF113_RS32795 | -
L-Proline:NADP+ 5-oxidoreductase | NADP + L-Proline ⇌ NADPH + 2 H+ + 1-Pyrroline-5-carboxylate | cytosol | 1.5.1.2 | PSF113_RS58530 and PSF113_RS41030 | -
L-Proline:NAD+ 5-oxidoreductase | NAD + L-Proline ⇌ NADH + 2 H+ + 1-Pyrroline-5-carboxylate | cytosol | 1.5.1.2 | PSF113_RS58530 and PSF113_RS41030 | -
L-Glutamate 5-semialdehyde:NAD+ oxidoreductase | H2O + NAD + L-Glutamate5-semialdehyde → NADH + L-Glutamate + 2 H+ | cytosol | 1.2.1.88, 1.5.1.12 | PSF113_RS32795 | -
Acetyl-CoA:L-glutamate N-acetyltransferase | Acetyl-CoA + L-Glutamate → CoA + H+ + N-Acetyl-L-glutamate | cytosol | 2.3.1.1 | PSF113_RS53950 and PSF113_RS59060 | -
N2-Acetyl-L-ornithine:L-glutamate N-acetyltransferase | L-Glutamate + N-Acetylornithine ⇌ Ornithine + N-Acetyl-L-glutamate | cytosol | 2.3.1.35 | PSF113_RS53950 | -
L-ornithine ammonia-lyase (cyclizing; L-proline-forming) | Ornithine → NH3 + L-Proline | cytosol | 4.3.1.12 | PSF113_RS54495 and PSF113_RS54880 | -
N2-Acetyl-L-ornithine amidohydrolase | H2O + N-Acetylornithine ⇌ Acetate + Ornithine | cytosol | 3.5.1.14, 3.5.1.16 | PSF113_RS45105 and PSF113_RS59065 and PSF113_RS49750 and PSF113_RS41730 | -
Carbamoyl-phosphate:L-ornithine carbamoyltransferase | Ornithine + Carbamoylphosphate → Phosphate + H+ + Citrulline | cytosol | 2.1.3.3 | PSF113_RS53645 and PSF113_RS36745 | -
L-ornithine carboxy-lyase (putrescine-forming) | Ornithine + H+ → CO2 + Putrescine | cytosol | 4.1.1.17 | - | -
putrescine:2-oxoglutarate aminotransferase | 2-Oxoglutarate + Putrescine ⇌ L-Glutamate + 4-Aminobutanal | cytosol | 2.6.1.29, 2.6.1.82 | PSF113_RS43605 | -
N-succinyl-L-glutamate amidohydrolase | H2O + N-Succinyl-L-glutamate ⇌ L-Glutamate + Succinate | cytosol | 3.5.1.96 | PSF113_RS53195 | -
4-Aminobutyraldehyde:NAD+ oxidoreductase | H2O + NADP + 4-Aminobutanal → NADPH + 2 H+ + GABA | cytosol | 1.2.1.3 | PSF113_RS59600 and PSF113_RS43415 and PSF113_RS42955 and PSF113_RS54125 and PSF113_RS58650 and PSF113_RS43200 and PSF113_RS47870 and PSF113_RS43565 and PSF113_RS56680 and PSF113_RS41140 and PSF113_RS44355 and PSF113_RS42985 and PSF113_RS45460 and PSF113_RS56795 and PSF113_RS44260 | -
4-aminobutanal:NAD+ 1-oxidoreductase | H2O + NAD + 4-Aminobutanal → NADH + 2 H+ + GABA | cytosol | 1.2.1.-, 1.2.1.19, 1.2.1.3 | (PSF113_RS59600 and PSF113_RS43415 and PSF113_RS42955 and PSF113_RS58650 and PSF113_RS54125 and PSF113_RS43200 and PSF113_RS47870 and PSF113_RS43565 and PSF113_RS56680 and PSF113_RS41140 and PSF113_RS44355 and PSF113_RS45460 and PSF113_RS42985 and PSF113_RS56795 and PSF113_RS44260) or (PSF113_RS35805 and PSF113_RS35780) | -
ATP:N-acetyl-L-glutamate 5-phosphotransferase | ATP + N-Acetyl-L-glutamate ⇌ ADP + n-acetylglutamyl-phosphate | cytosol | 2.7.2.8 | PSF113_RS59645 | -
N-acetyl-L-glutamate-5-semialdehyde:NADP+ 5-oxidoreductase (phosphrylating) | NADPH + H+ + n-acetylglutamyl-phosphate → NADP + Phosphate + 2-Acetamido-5-oxopentanoate | cytosol | 1.2.1.38 | PSF113_RS46305 and PSF113_RS57445 | -
N-succinyl-L-glutamate 5-semialdehyde:NAD+ oxidoreductase | H2O + NAD + N-Succinyl-L-glutamate 5-semialdehyde → NADH + 2 H+ + N-Succinyl-L-glutamate | cytosol | 1.2.1.-, 1.2.1.71 | PSF113_RS53210 | -
4-Guanidinobutanamide amidohydrolase | H2O + 4-Guanidinobutanamide → NH3 + 4-Guanidinobutanoate | cytosol | 3.5.1.4 | PSF113_RS40750 and PSF113_RS35550 and PSF113_RS57725 | -
L-arginine carboxy-lyase (agmatine-forming) | L-Arginine + H+ → CO2 + Agmatine | cytosol | 4.1.1.19 | PSF113_RS33660 | -
Agmatine iminohydrolase | H2O + Agmatine → NH3 + N-Carbamoylputrescine | cytosol | 3.5.3.12 | PSF113_RS31820 | -
succinyl-CoA:L-arginine N2-succinyltransferase | L-Arginine + Succinyl-CoA → CoA + H+ + N2-Succinyl-L-arginine | cytosol | 2.3.1.109 | PSF113_RS50055 and PSF113_RS53215 | -
N2-succinyl-L-arginine iminohydrolase (decarboxylating) | 2 H2O + 2 H+ + N2-Succinyl-L-arginine → CO2 + 2 NH3 + N2-Succinyl-L-ornithine | cytosol | 2.6.1.69, 3.5.3.23 | PSF113_RS53205 | -
trans-4-Hydroxy-L-proline:(acceptor) oxidoreductase | FAD + trans-4-Hydroxy-L-proline ⇌ FADH2 + 3-Hydroxy-L-1-pyrroline-5-carboxylate | cytosol | 1.5.-.- | PSF113_RS32795 | -
Urea-1-carboxylate amidohydrolase | H2O + 3 H+ + Allophanate → 2 CO2 + 2 NH3 | cytosol | 3.5.1.54 | PSF113_RS37370 or PSF113_RS56345 | -

Subsystem: Arginine and proline metabolism